# Methane metabolism - Chlamydia muridarum Nigg 2 MCR
KEGG pathway cmn00680
Organism: Chlamydia muridarum Nigg 2 MCR (Prokaryotes > Bacteria > Chlamydiota > Chlamydia)
The steps and any description are KEGG's general ones. This genome's genes are matched to them by orthology.
Class: Metabolism > Energy metabolism

Methane is metabolized principally by methanotrophs and methanogens in the global carbon cycle. Methanotrophs consume methane as the only source of carbon, while methanogens produce methane as a metabolic byproduct. Methylotrophs, which are microorganisms that can obtain energy for growth by oxidizing one-carbon compounds, such as methanol and methane, are situated between methanotrophs and methanogens. Methanogens can obtain energy for growth by converting a limited number of substrates to methane under anaerobic conditions. Three types of methanogenic pathways are known: CO2 to methane, methanol to methane, and acetate to methane. Methanogens use 2-mercaptoethanesulfonate (CoM; coenzyme M) as the terminal methyl carrier in methanogenesis and have four enzymes for CoM biosynthesis. Coenzyme B-Coenzyme M heterodisulfide reductase (Hdr), requiring for the final reaction steps of methanogenic pathway, is divided into two types: cytoplasmic HdrABC in most methanogens and membrane-bound HdrED in Methanosarcina species. In methanotrophs and methyltrophs methane is oxidized to form formaldehyde, which is at the diverging point for further oxidation to CO2 for energy source and assimilation for biosynthesis. There are three pathways that convert formaldehyde to C2 or C3 compounds: serine pathway, ribulose monophosphate pathway, and xylulose monophosphate pathway. The first two pathways are found in prokaryotes and the third is found in yeast. As a special case of methylotrophs, various amines can be used as carbon sources in trimethylamine metabolism.

Reactions:
* Glycine => L-Serine. 5,10-Methylenetetrahydrofolate + Glycine + H2O <=> Tetrahydrofolate + L-Serine (R00945, EC 2.1.2.1). Catalysed by glycine hydroxymethyltransferase: BB17_03815.
* 2-Phospho-D-glycerate <=> Phosphoenolpyruvate. 2-Phospho-D-glycerate <=> Phosphoenolpyruvate + H2O (R00658, EC 4.2.1.11). Catalysed by enolase 1/2/3: eno (BB17_04695).
* Oxaloacetate => (S)-Malate. (S)-Malate + NAD+ <=> Oxaloacetate + NADH + H+ (R00342, EC 1.1.1.37). Catalysed by malate dehydrogenase: BB17_03495.
* (2R)-3-Sulfolactate => 3-Sulfopyruvate. (2R)-3-Sulfolactate + NAD+ <=> 3-Sulfopyruvate + NADH + H+ (R07136, EC 1.1.1.37). Catalysed by malate dehydrogenase: BB17_03495.
* Glycerone phosphate <=> D-Fructose 1,6-bisphosphate. D-Fructose 1,6-bisphosphate <=> Glycerone phosphate + D-Glyceraldehyde 3-phosphate (R01068, EC 4.1.2.13). Catalysed by fructose-bisphosphate aldolase, class I: BB17_02615.
* D-Fructose 6-phosphate => D-Fructose 1,6-bisphosphate. ATP + D-Fructose 6-phosphate <=> ADP + D-Fructose 1,6-bisphosphate (R00756, EC 2.7.1.11). Catalysed by 6-phosphofructokinase 1: BB17_02545.
* L-Serine => 5,10-Methylenetetrahydromethanopterin. L-Serine + 5,6,7,8-Tetrahydromethanopterin <=> 5,10-Methylenetetrahydromethanopterin + Glycine + H2O (R09099, EC 2.1.2.1). Catalysed by glycine hydroxymethyltransferase: BB17_03815.
* 2-Phospho-D-glycerate <=> 3-Phospho-D-glycerate (R01518, EC 5.4.2.11). Catalysed by 2,3-bisphosphoglycerate-dependent phosphoglycerate mutase: BB17_00525.

Compounds on the reference map, across all species:
CO2; Pyruvate; Acetyl-CoA; Acetate; Oxaloacetate; Glycine; Glyoxylate; Formate; L-Serine; Formaldehyde; Phosphoenolpyruvate; L-Tyrosine; D-Fructose 6-phosphate; Tetrahydrofolate; Glycerone phosphate; D-Glyceraldehyde 3-phosphate; Methanol; 5,10-Methylenetetrahydrofolate; (S)-Malate; Hydroxypyruvate; Glycerone; 3-Phospho-D-glycerate; D-Ribulose 5-phosphate; Methylamine; Acetyl phosphate; D-Xylulose 5-phosphate; CO; D-Glycerate; 2-Oxoadipate; D-Fructose 1,6-bisphosphate; Tyramine; Dimethylamine; Trimethylamine; Sulfoacetaldehyde; 2-Phospho-D-glycerate; Methanofuran; Coenzyme F420; Formylmethanofuran; O-Phospho-L-serine; S-Formylglutathione; N-Methyl-L-glutamate; Reduced coenzyme F420; Trimethylamine N-oxide; 5,6,7,8-Tetrahydromethanopterin; 5-Formyl-5,6,7,8-tetrahydromethanopterin; Methane; 3-Phosphonooxypyruvate; Coenzyme M; 2-(Methylthio)ethanesulfonate; 5,10-Methenyltetrahydromethanopterin; L-Malyl-CoA; 5,10-Methylenetetrahydromethanopterin; 5-Methyl-5,6,7,8-tetrahydromethanopterin; Coenzyme B; 5-Amino-6-(1-D-ribitylamino)uracil; Coenzyme M 7-mercaptoheptanoylthreonine-phosphate heterodisulfide; 3-Sulfopyruvate; D-arabino-Hex-3-ulose 6-phosphate; (2R)-O-Phospho-3-sulfolactate; (2R)-3-Sulfolactate; S-(Hydroxymethyl)glutathione; (R)-(Homo)2-citrate; 2-Oxopimelate; 2-Oxosuberate; 7-Oxoheptanoic acid; 7-Mercaptoheptanoic acid; 7-Mercaptoheptanoylthreonine; (-)-threo-Iso(homo)2-citrate; (R)-(Homo)3-citrate; (-)-threo-Iso(homo)3-citrate; 5-Methyl-H4SPT; Tetrahydrosarcinapterin; Coenzyme F420-3; Coenzyme F420-1; Coenzyme F420-0; 7,8-Didemethyl-8-hydroxy-5-deazariboflavin; (2S)-Lactyl-2-diphospho-5'-guanosine; (2S)-2-Phospholactate; cis-(Homo)2-aconitate; cis-(Homo)3-aconitate; gamma-Glutamyltyramine; (5-Formylfuran-3-yl)methyl phosphate; [5-(Aminomethyl)furan-3-yl]methyl phosphate; [5-(Aminomethyl)furan-3-yl]methyl diphosphate; (4-{4-[2-(gamma-L-Glutamylamino)ethyl]phenoxymethyl}furan-2-yl)methanamine; 5-Amino-5-(4-hydroxybenzyl)-6-(D-ribitylimino)-5,6-dihydrouracil; Dehydro coenzyme F420-0; Enolpyruvoyl-2-diphospho-5'-guanosine

Related pathways:
* Glycolysis / Gluconeogenesis; Pentose phosphate pathway; Glycine, serine and threonine metabolism; Lysine biosynthesis; Glyoxylate and dicarboxylate metabolism; Other carbon fixation pathways; Riboflavin metabolism; Folate biosynthesis; Sulfur metabolism
